One subsystem of iAF692-pyruvate (desmondlun/MOST), a genome-scale metabolic model of an organism or community that the file does not name: 18 reactions.
The model file names no subsystems; reactions are grouped by the subsystem or pathway that their identifiers have in BiGG, VMH, KEGG or MetaCyc, so a group may be only a fragment of its pathway.

reaction | equation | compartment | EC | gene rule | PMID
alpha-ketoglutarate:CoA ligase | Acetyl-CoA + 2-Oxoglutarate -> CoA + H+ + trans-homoaconitate | cytosol | 4.1.3 | - | -
trans-homoaconitate hydrolase | H2O + trans-homoaconitate <-> S-homocitrate | cytosol | - | - | -
S -homocitrate dehydratase | S-homocitrate <-> H2O + cis-homoaconitate | cytosol | - | - | -
cis-homoaconitate hydrolase | H2O + cis-homoaconitate <-> threo-isohomocitrate | cytosol | - | - | -
threo-isohomocitrate dehydrogenase | threo-isohomocitrate + NAD+ -> CO2 + NADH + 2-oxohexanedioic acid | cytosol | - | - | -
alpha-ketoadipate:CoA ligase | Acetyl-CoA + H2O + 2-oxohexanedioic acid -> R - homo 2citrate + CoA + H+ | cytosol | - | - | -
R - homo 2citrate dehydratase | R - homo 2citrate <-> cis- homo 2aconitate + H2O | cytosol | 4.2.1.114 | - | -
cis- homo 2aconitate hydrolase | cis- homo 2aconitate + H2O <-> - threo-iso homo 2citrate | cytosol | 4.2.1.114 | - | -
threo-iso homo 2citrate dehydrogenase | NAD+ + - threo-iso homo 2citrate -> CO2 + NADH + 2-oxoheptanedioic acid | cytosol | - | - | -
alpha-ketopimelate:CoA ligase | Acetyl-CoA + H2O + 2-oxoheptanedioic acid -> R - homo 3citrate + CoA + H+ | cytosol | - | - | -
R - homo 3citrate dehydratase | R - homo 3citrate <-> H2O + cis- homo 3aconitate | cytosol | 4.2.1.114 | - | -
cis- homo 3aconitate hydrolase | H2O + cis- homo 3aconitate <-> - threo-iso homo 3citrate | cytosol | 4.2.1.114 | - | -
threo-iso homo 3citrate dehydrogenase | NAD+ + - threo-iso homo 3citrate -> 2-oxooctanedioic acid + CO2 + NADH | cytosol | - | - | -
alpha-ketosubmerate:CoA ligase | 2-oxooctanedioic acid + Acetyl-CoA + H2O -> R -Glycerate + Pimeloyl-CoA | cytosol | - | - | -
alpha-ketosubmerate decarboxylase | 2-oxooctanedioic acid + H+ -> 7-oxoheptanoic acid + CO2 | cytosol | - | - | -
7-mercaptoheptanoate synthase | 7-oxoheptanoic acid + L-Cysteine + H+ + NADH -> 7-mercaptoheptanoic acid + NAD+ + L-Serine | cytosol | - | - | -
7-mercaptoheptanoylthreonine synthase | 7-mercaptoheptanoic acid + ATP + L-Threonine -> 7-mercaptoheptanoylthreonine + ADP + H+ + Phosphate | cytosol | - | - | -
coenzyme b synthatse | 7-mercaptoheptanoylthreonine + ATP -> ADP + coenzyme b + H+ | cytosol | 2.7.1.- | - | -

Subsystem: Coenzyme B Biosynthesis